A KEGG organism pathway
Organism: Rhodococcus pseudokoreensis (Prokaryotes > Bacteria > Actinomycetota > Rhodococcus) (part 1 of 2)
The steps and any description are KEGG's general ones. This genome's genes are matched to them by orthology.

[Reaction sequence 1]
Step 1: Uroporphyrinogen III => Precorrin 2. 2 S-Adenosyl-L-methionine + Uroporphyrinogen III <=> 2 S-Adenosyl-L-homocysteine + Precorrin 2 (R03194, EC 2.1.1.107). Catalysed by uroporphyrin-III C-methyltransferase / precorrin-2 dehydrogenase / sirohydrochlorin ferrochelatase: cobA (JWS13_08210); uroporphyrinogen III methyltransferase / synthase: JWS13_35365.
Step 2: Precorrin 2 => Precorrin 3A. S-Adenosyl-L-methionine + Precorrin 2 <=> S-Adenosyl-L-homocysteine + Precorrin 3A + H+ (R03948, EC 2.1.1.130). Catalysed by precorrin-2 C20-methyltransferase / precorrin-3B C17-methyltransferase: JWS13_44315.
Step 3: Precorrin 3A => Precorrin 3B. Precorrin 3A + Oxygen + NADH + H+ <=> Precorrin 3B + NAD+ + H2O (R05217, EC 1.14.13.83). Catalysed by precorrin-3B synthase: cobG (JWS13_44325).
Step 4: Precorrin 3B => Precorrin 4. S-Adenosyl-L-methionine + Precorrin 3B <=> S-Adenosyl-L-homocysteine + Precorrin 4 (R05180, EC 2.1.1.131). Catalysed by precorrin-2 C20-methyltransferase / precorrin-3B C17-methyltransferase: JWS13_44315.
Step 5: Precorrin 4 => Precorrin 5. S-Adenosyl-L-methionine + Precorrin 4 <=> S-Adenosyl-L-homocysteine + Precorrin 5 (R05181, EC 2.1.1.133). Catalysed by precorrin-4/cobalt-precorrin-4 C11-methyltransferase: cobM (JWS13_42080).
Step 6: Precorrin 5 => Precorrin 6X. Precorrin 6X + Acetate + S-Adenosyl-L-homocysteine <=> Precorrin 5 + S-Adenosyl-L-methionine + H2O (R05219, EC 2.1.1.152). Catalysed by precorrin-6A synthase: JWS13_34140.
Step 7: Precorrin 6X => Precorrin 6Y. Precorrin 6Y + NADP+ <=> Precorrin 6X + NADPH + H+ (R05150, EC 1.3.1.54). Catalysed by precorrin-6A/cobalt-precorrin-6A reductase: JWS13_42085.
Step 8: Precorrin 6Y => Precorrin 8X. 2 S-Adenosyl-L-methionine + Precorrin 6Y <=> 2 S-Adenosyl-L-homocysteine + Precorrin 8X + CO2 (R05149, EC 2.1.1.132). Catalysed by precorrin-6B C5,15-methyltransferase / cobalt-precorrin-6B C5,C15-methyltransferase: cbiE (JWS13_42075).
Step 9: Precorrin 8X <=> Hydrogenobyrinate (R05177, EC 5.4.99.61). Catalysed by precorrin-8X/cobalt-precorrin-8 methylmutase: JWS13_44320.
Step 10: Hydrogenobyrinate => Hydrogenobyrinate a,c diamide. Hydrogenobyrinate + 2 L-Glutamine + 2 ATP + 2 H2O <=> Hydrogenobyrinate a,c diamide + 2 Orthophosphate + 2 L-Glutamate + 2 ADP (R05224, EC 6.3.5.9). Catalysed by cobyrinic acid a,c-diamide synthase: JWS13_08220.
Step 11: Hydrogenobyrinate a,c diamide => Cob(II)yrinate a,c diamide. Hydrogenobyrinate a,c diamide + Cobalt ion + ATP + H2O <=> Cob(II)yrinate a,c diamide + Orthophosphate + ADP + H+ (R05227, EC 6.6.1.2). Catalysed by cobaltochelatase CobN: cobN (JWS13_44330); cobaltochelatase CobS: JWS13_25820; cobaltochelatase CobT: JWS13_25815.

[Reaction sequence 2]
Step 1: Cob(II)yrinate a,c diamide => Adenosyl cobyrinate a,c diamide. 2 ATP + 2 Cob(II)yrinate a,c diamide + [Reduced NADPH---hemoprotein reductase] <=> 2 Triphosphate + 2 Adenosyl cobyrinate a,c diamide + [Oxidized NADPH---hemoprotein reductase] (R12184, EC 2.5.1.17). Catalysed by cob(I)alamin adenosyltransferase: JWS13_38605; cob(I)alamin adenosyltransferase: cobO (JWS13_08225).
Step 2: Adenosyl cobyrinate a,c diamide => Adenosyl cobyrinate hexaamide. Adenosyl cobyrinate a,c diamide + 4 L-Glutamine + 4 ATP + 4 H2O <=> Adenosyl cobyrinate hexaamide + 4 L-Glutamate + 4 Orthophosphate + 4 ADP (R05225, EC 6.3.5.10). Catalysed by adenosylcobyric acid synthase: JWS13_08280.
Step 3: Adenosyl cobyrinate hexaamide => Adenosyl cobinamide. ATP + Adenosyl cobyrinate hexaamide + (R)-1-Aminopropan-2-ol <=> ADP + Orthophosphate + Adenosyl cobinamide (R07302, EC 6.3.1.10). Catalysed by adenosylcobinamide-phosphate synthase: JWS13_40270.
Step 4: Adenosyl cobinamide => Adenosyl cobinamide phosphate. Adenosyl cobinamide + ATP <=> Adenosyl cobinamide phosphate + ADP (R05221, EC 2.7.1.156). Catalysed by adenosylcobinamide kinase / adenosylcobinamide-phosphate guanylyltransferase: cobU (JWS13_40490). Alternatively: Adenosyl cobinamide + GTP <=> Adenosyl cobinamide phosphate + GDP (R06558, EC 2.7.1.156). Catalysed by adenosylcobinamide kinase / adenosylcobinamide-phosphate guanylyltransferase: cobU.
* Alternative to steps 3-4: Adenosyl cobyrinate hexaamide => Adenosyl cobinamide phosphate. Adenosyl cobyrinate hexaamide + D-1-Aminopropan-2-ol O-phosphate + ATP <=> Adenosyl cobinamide phosphate + ADP + Orthophosphate (R06529, EC 6.3.1.10). Catalysed by adenosylcobinamide-phosphate synthase: JWS13_40270.
Step 5: Adenosyl cobinamide phosphate => Adenosine-GDP-cobinamide. Adenosyl cobinamide phosphate + GTP <=> Adenosine-GDP-cobinamide + Diphosphate (R05222, EC 2.7.7.62). Catalysed by adenosylcobinamide kinase / adenosylcobinamide-phosphate guanylyltransferase: cobU.
Step 6: New starting compound: Dimethylbenzimidazole => N1-(5-Phospho-alpha-D-ribosyl)-5,6-dimethylbenzimidazole. Nicotinate D-ribonucleotide + Dimethylbenzimidazole <=> Nicotinate + N1-(5-Phospho-alpha-D-ribosyl)-5,6-dimethylbenzimidazole + H+ (R04148, EC 2.4.2.21). Catalysed by nicotinate-nucleotide--dimethylbenzimidazole phosphoribosyltransferase: cobT (JWS13_40485).
Step 7: N1-(5-Phospho-alpha-D-ribosyl)-5,6-dimethylbenzimidazole => alpha-Ribazole. N1-(5-Phospho-alpha-D-ribosyl)-5,6-dimethylbenzimidazole + H2O <=> alpha-Ribazole + Orthophosphate (R04594, EC 3.1.3.73). Catalysed by ribonuclease H / adenosylcobalamin/alpha-ribazole phosphatase: JWS13_40305.
Step 8: Adenosine-GDP-cobinamide + alpha-Ribazole => Cobamide coenzyme. Cobamide coenzyme + GMP <=> Adenosine-GDP-cobinamide + alpha-Ribazole (R05223, EC 2.7.8.26). Catalysed by adenosylcobinamide-GDP ribazoletransferase: JWS13_40480.

[Reaction sequence 3]
Step 1: L-Glutamyl-tRNA(Glu) => (S)-4-Amino-5-oxopentanoate. L-Glutamyl-tRNA(Glu) + NADPH + H+ <=> (S)-4-Amino-5-oxopentanoate + tRNA(Glu) + NADP+ (R04109, EC 1.2.1.70). Catalysed by glutamyl-tRNA reductase: JWS13_35355.
Step 2: (S)-4-Amino-5-oxopentanoate => 5-Aminolevulinate. 5-Aminolevulinate <=> (S)-4-Amino-5-oxopentanoate (R02272, EC 5.4.3.8). Catalysed by glutamate-1-semialdehyde 2,1-aminomutase: hemL (JWS13_35425).
Step 3: 5-Aminolevulinate => Porphobilinogen. 2 5-Aminolevulinate <=> Porphobilinogen + 2 H2O (R00036, EC 4.2.1.24). Catalysed by porphobilinogen synthase: hemB (JWS13_35370).
Step 4: Porphobilinogen => Hydroxymethylbilane. 4 Porphobilinogen + H2O <=> Hydroxymethylbilane + 4 Ammonia (R00084, EC 2.5.1.61). Catalysed by hydroxymethylbilane synthase: hemC (JWS13_35360).
Step 5: Hydroxymethylbilane => Uroporphyrinogen III. Hydroxymethylbilane <=> Uroporphyrinogen III + H2O (R03165, EC 4.2.1.75). Catalysed by uroporphyrinogen-III synthase: JWS13_09315, JWS13_11485; uroporphyrinogen III methyltransferase / synthase: JWS13_35365.
Step 6: Uroporphyrinogen III => Coproporphyrinogen III. Uroporphyrinogen III <=> Coproporphyrinogen III + 4 CO2 (R03197, EC 4.1.1.37). Catalysed by uroporphyrinogen decarboxylase: hemE (JWS13_07235).
Step 7: Coproporphyrinogen III => Coproporphyrin III. Coproporphyrinogen III + 3 Oxygen <=> Coproporphyrin III + 3 Hydrogen peroxide (R04178, EC 1.3.3.15). Catalysed by protoporphyrinogen/coproporphyrinogen III oxidase: JWS13_07230.
Step 8: Coproporphyrin III => Fe-coproporphyrin III. Fe-coproporphyrin III + 2 H+ <=> Coproporphyrin III + Fe2+ (R11329, EC 4.99.1.9). Catalysed by protoporphyrin/coproporphyrin ferrochelatase: JWS13_06435.
Step 9: Fe-coproporphyrin III => Heme. Fe-coproporphyrin III + 2 Hydrogen peroxide <=> Heme + 2 CO2 + 4 H2O (R11522, EC 1.3.98.5). Catalysed by hydrogen peroxide-dependent heme synthase: JWS13_07225.

[Reaction sequence 4]
Step 1: L-Glutamyl-tRNA(Glu) => (S)-4-Amino-5-oxopentanoate. Reaction R04109 (JWS13_35355), as in step 1 of reaction sequence 3.
Step 2: (S)-4-Amino-5-oxopentanoate => 5-Aminolevulinate. Reaction R02272 (hemL), as in step 2 of reaction sequence 3.
Step 3: 5-Aminolevulinate => Porphobilinogen. Reaction R00036 (hemB), as in step 3 of reaction sequence 3.
Step 4: Porphobilinogen => Hydroxymethylbilane. Reaction R00084 (hemC), as in step 4 of reaction sequence 3.
Step 5: Hydroxymethylbilane => Uroporphyrinogen III. Reaction R03165 (JWS13_09315, JWS13_11485, JWS13_35365), as in step 5 of reaction sequence 3.
Step 6: Uroporphyrinogen III => Precorrin 2. Reaction R03194 (cobA, JWS13_35365), as in step 1 of reaction sequence 1.
Step 7: Precorrin 2 => Sirohydrochlorin. Precorrin 2 + NAD+ <=> Sirohydrochlorin + NADH + H+ (R03947, EC 1.3.1.76). Catalysed by uroporphyrin-III C-methyltransferase / precorrin-2 dehydrogenase / sirohydrochlorin ferrochelatase: cobA.
Step 8: Sirohydrochlorin => Siroheme. Siroheme + 2 H+ <=> Fe2+ + Sirohydrochlorin (R02864, EC 4.99.1.4). Catalysed by uroporphyrin-III C-methyltransferase / precorrin-2 dehydrogenase / sirohydrochlorin ferrochelatase: cobA.

[Reaction sequence 5 (genes listed for only part of it)]
Step 1: GTP => Formamidopyrimidine nucleoside triphosphate. GTP + H2O <=> Formamidopyrimidine nucleoside triphosphate (R00428, EC 3.5.4.16). Catalysed by GTP cyclohydrolase IA: folE (JWS13_00575), folE (JWS13_21110).
Step 2: Formamidopyrimidine nucleoside triphosphate => 2,5-Diaminopyrimidine nucleoside triphosphate. Formamidopyrimidine nucleoside triphosphate + H2O <=> 2,5-Diaminopyrimidine nucleoside triphosphate + Formate (R05046, EC 3.5.4.16). Catalysed by GTP cyclohydrolase IA: folE.
Step 3: 2,5-Diaminopyrimidine nucleoside triphosphate <=> 2,5-Diamino-6-(5'-triphosphoryl-3',4'-trihydroxy-2'-oxopentyl)-amino-4-oxopyrimidine (R05048, EC 3.5.4.16). Catalysed by GTP cyclohydrolase IA: folE.
Step 4: 2,5-Diamino-6-(5'-triphosphoryl-3',4'-trihydroxy-2'-oxopentyl)-amino-4-oxopyrimidine => 7,8-Dihydroneopterin 3'-triphosphate. 7,8-Dihydroneopterin 3'-triphosphate + H2O <=> 2,5-Diamino-6-(5'-triphosphoryl-3',4'-trihydroxy-2'-oxopentyl)-amino-4-oxopyrimidine (R04639, EC 3.5.4.16). Catalysed by GTP cyclohydrolase IA: folE.
Step 5: 7,8-Dihydroneopterin 3'-triphosphate => Dihydroneopterin phosphate. Reaction R04638. No gene is listed for this step.
Step 6: Dihydroneopterin phosphate => 7,8-Dihydroneopterin. Reaction R04621. No gene is listed for this step.
* Alternative to steps 5-6: 7,8-Dihydroneopterin 3'-triphosphate => 7,8-Dihydroneopterin. 7,8-Dihydroneopterin 3'-triphosphate + 3 H2O <=> 7,8-Dihydroneopterin + 3 Orthophosphate (R04620, EC 3.1.3.1). Catalysed by alkaline phosphatase D: JWS13_03095.
Step 7: 7,8-Dihydroneopterin => 6-(Hydroxymethyl)-7,8-dihydropterin. 7,8-Dihydroneopterin <=> Glycolaldehyde + 6-(Hydroxymethyl)-7,8-dihydropterin (R03504, EC 4.1.2.25). Catalysed by 7,8-dihydroneopterin aldolase/epimerase/oxygenase: folB (JWS13_21100).
Step 8: 6-(Hydroxymethyl)-7,8-dihydropterin => 6-Hydroxymethyl-7,8-dihydropterin diphosphate. ATP + 6-(Hydroxymethyl)-7,8-dihydropterin <=> AMP + 6-Hydroxymethyl-7,8-dihydropterin diphosphate (R03503, EC 2.7.6.3). Catalysed by 2-amino-4-hydroxy-6-hydroxymethyldihydropteridine diphosphokinase: folK (JWS13_21095).
Step 9: From the product of step 7: 6-(Hydroxymethyl)-7,8-dihydropterin => Dihydropteroate. 6-(Hydroxymethyl)-7,8-dihydropterin + 4-Aminobenzoate <=> Dihydropteroate + H2O (R03066, EC 2.5.1.15). Catalysed by dihydropteroate synthase: folP (JWS13_05635), folP (JWS13_12685), folP (JWS13_21105), folP (JWS13_36495).
Step 10: From the product of step 8: 6-Hydroxymethyl-7,8-dihydropterin diphosphate => Dihydropteroate. 6-Hydroxymethyl-7,8-dihydropterin diphosphate + 4-Aminobenzoate <=> Diphosphate + Dihydropteroate (R03067, EC 2.5.1.15). Catalysed by dihydropteroate synthase: folP.
Step 11: Dihydropteroate => Dihydrofolate. ATP + Dihydropteroate + L-Glutamate <=> ADP + Orthophosphate + Dihydrofolate (R02237, EC 6.3.2.12, 6.3.2.17). Catalysed by dihydrofolate synthase / folylpolyglutamate synthase: JWS13_39640.
Step 12: Dihydrofolate <=> Tetrahydrofolate. Tetrahydrofolate + NAD+ <=> Dihydrofolate + NADH + H+ (R00936, EC 1.5.1.3). Catalysed by dihydrofolate reductase: JWS13_34130. Alternatively: Tetrahydrofolate + NADP+ <=> Dihydrofolate + NADPH + H+ (R00939, EC 1.5.1.3). Catalysed by dihydrofolate reductase: JWS13_34130.

[Reaction sequence 6]
Step 1: UMP <=> UDP. ATP + UMP <=> ADP + UDP (R00158, EC 2.7.4.22). Catalysed by uridylate kinase: JWS13_08380.
Step 2: UDP <=> UTP. ATP + UDP <=> ADP + UTP (R00156, EC 2.7.4.6). Catalysed by nucleoside-diphosphate kinase: ndk (JWS13_39650).
Step 3: UTP => CTP. ATP + UTP + Ammonia <=> ADP + Orthophosphate + CTP (R00571, EC 6.3.4.2). Catalysed by CTP synthase: JWS13_41570. Alternatively: ATP + UTP + L-Glutamine + H2O <=> ADP + Orthophosphate + CTP + L-Glutamate (R00573, EC 6.3.4.2). Catalysed by CTP synthase: JWS13_41570.
Step 4: CTP <=> CDP. ATP + CDP <=> ADP + CTP (R00570, EC 2.7.4.6). Catalysed by nucleoside-diphosphate kinase: ndk.

[Reaction sequence 7]
Step 1: L-Aspartate => Iminoaspartate. L-Aspartate + Oxygen <=> Iminoaspartate + Hydrogen peroxide (R00481, EC 1.4.3.16). Catalysed by L-aspartate oxidase: JWS13_41040.
Step 2: Iminoaspartate => Quinolinate. Quinolinate + 2 H2O + Orthophosphate <=> Iminoaspartate + Glycerone phosphate (R04292, EC 2.5.1.72). Catalysed by quinolinate synthase: nadA (JWS13_41035).
Step 3: Quinolinate => Nicotinate D-ribonucleotide. Nicotinate D-ribonucleotide + Diphosphate + CO2 <=> Quinolinate + 5-Phospho-alpha-D-ribose 1-diphosphate (R03348, EC 2.4.2.19). Catalysed by nicotinate-nucleotide pyrophosphorylase (carboxylating): JWS13_41045.
Step 4: Nicotinate D-ribonucleotide => Deamino-NAD+. ATP + Nicotinate D-ribonucleotide <=> Diphosphate + Deamino-NAD+ (R03005, EC 2.7.7.18). Catalysed by nicotinate-nucleotide adenylyltransferase: JWS13_39740.
Step 5: Deamino-NAD+ => NAD+. ATP + Deamino-NAD+ + Ammonia <=> AMP + Diphosphate + NAD+ (R00189, EC 6.3.1.5). Catalysed by NAD+ synthase: nadE (JWS13_09015).

[Reaction sequence 8]
Step 1: L-Valine <=> 3-Methyl-2-oxobutanoic acid. L-Valine + 2-Oxoglutarate <=> 3-Methyl-2-oxobutanoic acid + L-Glutamate (R01214, EC 2.6.1.42). Catalysed by branched-chain amino acid aminotransferase: JWS13_20930, JWS13_40475.
Step 2: 3-Methyl-2-oxobutanoic acid => 2-Dehydropantoate. 5,10-Methylenetetrahydrofolate + 3-Methyl-2-oxobutanoic acid + H2O <=> Tetrahydrofolate + 2-Dehydropantoate (R01226, EC 2.1.2.11). Catalysed by 3-methyl-2-oxobutanoate hydroxymethyltransferase: panB (JWS13_40370).
Step 3: 2-Dehydropantoate => (R)-Pantoate. (R)-Pantoate + NADP+ <=> 2-Dehydropantoate + NADPH + H+ (R02472, EC 1.1.1.169). Catalysed by 2-dehydropantoate 2-reductase: JWS13_37645, JWS13_42025.
Step 4: New starting compound: L-Aspartate => beta-Alanine. L-Aspartate <=> beta-Alanine + CO2 (R00489, EC 4.1.1.11). Catalysed by aspartate 1-decarboxylase: JWS13_21070.
Step 5: (R)-Pantoate + beta-Alanine => Pantothenate. ATP + (R)-Pantoate + beta-Alanine <=> AMP + Diphosphate + Pantothenate (R02473, EC 6.3.2.1). Catalysed by pantoate--beta-alanine ligase: JWS13_21075.

[Reaction sequence 9]
Step 1: Pantothenate => D-4'-Phosphopantothenate. ATP + Pantothenate <=> ADP + D-4'-Phosphopantothenate (R03018, EC 2.7.1.33). Catalysed by type I pantothenate kinase: JWS13_11890; type III pantothenate kinase: JWS13_21065.
Step 2: D-4'-Phosphopantothenate => (R)-4'-Phosphopantothenoyl-L-cysteine. CTP + D-4'-Phosphopantothenate + L-Cysteine <=> CMP + Diphosphate + (R)-4'-Phosphopantothenoyl-L-cysteine (R04231, EC 6.3.2.5). Catalysed by phosphopantothenoylcysteine decarboxylase / phosphopantothenate---cysteine ligase: coaBC (JWS13_06725).
Step 3: (R)-4'-Phosphopantothenoyl-L-cysteine => Pantetheine 4'-phosphate. (R)-4'-Phosphopantothenoyl-L-cysteine <=> Pantetheine 4'-phosphate + CO2 (R03269, EC 4.1.1.36). Catalysed by phosphopantothenoylcysteine decarboxylase / phosphopantothenate---cysteine ligase: coaBC.
Step 4: Pantetheine 4'-phosphate => Dephospho-CoA. ATP + Pantetheine 4'-phosphate <=> Diphosphate + Dephospho-CoA (R03035, EC 2.7.7.3). Catalysed by pantetheine-phosphate adenylyltransferase: coaD (JWS13_08585).
Step 5: Dephospho-CoA => CoA. ATP + Dephospho-CoA <=> ADP + CoA (R00130, EC 2.7.1.24). Catalysed by dephospho-CoA kinase: JWS13_41335.

[Reaction sequence 10]
Step 1: Pimeloyl-[acyl-carrier protein] => 8-Amino-7-oxononanoate. Pimeloyl-[acyl-carrier protein] + L-Alanine <=> 8-Amino-7-oxononanoate + Acyl-carrier protein + CO2 (R10124, EC 2.3.1.47). Catalysed by 8-amino-7-oxononanoate synthase: JWS13_40940.
Step 2: New starting compound: Pimeloyl-CoA => 8-Amino-7-oxononanoate. Pimeloyl-CoA + L-Alanine <=> 8-Amino-7-oxononanoate + CoA + CO2 (R03210, EC 2.3.1.47). Catalysed by 8-amino-7-oxononanoate synthase: JWS13_40940.
Step 3: 8-Amino-7-oxononanoate => 7,8-Diaminononanoate. S-Adenosyl-L-methionine + 8-Amino-7-oxononanoate <=> S-Adenosyl-4-methylthio-2-oxobutanoate + 7,8-Diaminononanoate (R03231, EC 2.6.1.62). Catalysed by adenosylmethionine---8-amino-7-oxononanoate aminotransferase: JWS13_40935.
Step 4: 7,8-Diaminononanoate => Dethiobiotin. ATP + 7,8-Diaminononanoate + CO2 <=> ADP + Orthophosphate + Dethiobiotin (R03182, EC 6.3.3.3). Catalysed by dethiobiotin synthetase: bioD (JWS13_40945).
Step 5: Dethiobiotin => Biotin. Dethiobiotin + Sulfur donor + 2 S-Adenosyl-L-methionine + 2 e- + 2 H+ <=> Biotin + 2 L-Methionine + 2 5'-Deoxyadenosine (R01078, EC 2.8.1.6). Catalysed by biotin synthase: bioB (JWS13_41000).

[Reaction sequence 11]
Step 1: IMP => N6-(1,2-Dicarboxyethyl)-AMP. GTP + IMP + L-Aspartate <=> GDP + Orthophosphate + N6-(1,2-Dicarboxyethyl)-AMP (R01135, EC 6.3.4.4). Catalysed by adenylosuccinate synthase: JWS13_13820.
Step 2: N6-(1,2-Dicarboxyethyl)-AMP => AMP. N6-(1,2-Dicarboxyethyl)-AMP <=> Fumarate + AMP (R01083, EC 4.3.2.2). Catalysed by adenylosuccinate lyase: JWS13_18065.
Step 3: AMP => ADP. ATP + AMP <=> 2 ADP (R00127, EC 2.7.4.3). Catalysed by adenylate kinase: JWS13_10465, JWS13_19865.
Step 4: ADP => ATP. ATP + NDP <=> ADP + Nucleoside triphosphate (R00331, EC 2.7.4.6). Catalysed by nucleoside-diphosphate kinase: ndk.

[Reaction sequence 12]
Step 1: Octanoyl-[acp] => [Lipoyl-carrier protein E2]-N6-octanoyl-L-lysine. Octanoyl-[acp] + Lipoyl-carrier protein E2 <=> [Lipoyl-carrier protein E2]-N6-octanoyl-L-lysine + Acyl-carrier protein (R12427, EC 2.3.1.181). Catalysed by lipoyl(octanoyl) transferase: lipB (JWS13_40445).
Step 2: [Lipoyl-carrier protein E2]-N6-octanoyl-L-lysine => Enzyme N6-(dihydrolipoyl)lysine. [Lipoyl-carrier protein E2]-N6-octanoyl-L-lysine + [Fe-S] cluster scaffold protein carrying a [4Fe-4S]2+ cluster + 2 S-Adenosyl-L-methionine + 2 Reduced [2Fe-2S] ferredoxin + 8 H+ <=> Enzyme N6-(dihydrolipoyl)lysine + [Fe-S] cluster scaffold protein + 2 Hydrogen sulfide + 4 Fe2+ + 2 L-Methionine + 2 5'-Deoxyadenosine + 2 Oxidized [2Fe-2S] ferredoxin (R12423, EC 2.8.1.8). Catalysed by lipoyl synthase: lipA (JWS13_01340), lipA (JWS13_15660), lipA (JWS13_18780), lipA (JWS13_29280), lipA (JWS13_40440).
Step 3: From the substrate of step 1: Octanoyl-[acp] => [Glycine cleavage system H]-N6-octanoyl-L-lysine. Octanoyl-[acp] + Glycine cleavage system H <=> [Glycine cleavage system H]-N6-octanoyl-L-lysine + Acyl-carrier protein (R12428, EC 2.3.1.181). Catalysed by lipoyl(octanoyl) transferase: lipB.
Step 4: [Glycine cleavage system H]-N6-octanoyl-L-lysine => Dihydrolipoylprotein. [Glycine cleavage system H]-N6-octanoyl-L-lysine + [Fe-S] cluster scaffold protein carrying a [4Fe-4S]2+ cluster + 2 S-Adenosyl-L-methionine + 2 Reduced [2Fe-2S] ferredoxin + 8 H+ <=> Dihydrolipoylprotein + [Fe-S] cluster scaffold protein + 2 Hydrogen sulfide + 4 Fe2+ + 2 L-Methionine + 2 5'-Deoxyadenosine + 2 Oxidized [2Fe-2S] ferredoxin (R12424, EC 2.8.1.8). Catalysed by lipoyl synthase: lipA.

[Reaction sequence 13 (genes listed for only part of it)]
Step 1: L-Glutamate => L-Glutamyl-tRNA(Glu). tRNA(Glu) + L-Glutamate + ATP <=> L-Glutamyl-tRNA(Glu) + Diphosphate + AMP (R05578, EC 6.1.1.17). Catalysed by glutamyl-tRNA synthetase: JWS13_08715, gluQRS (JWS13_22165).
Step 2: L-Glutamyl-tRNA(Glu) => (S)-4-Amino-5-oxopentanoate. Reaction R04109 (JWS13_35355), as in step 1 of reaction sequence 3.
Step 3: (S)-4-Amino-5-oxopentanoate => 5-Aminolevulinate. Reaction R02272 (hemL), as in step 2 of reaction sequence 3.
Step 4: 5-Aminolevulinate => Porphobilinogen. Reaction R00036 (hemB), as in step 3 of reaction sequence 3.
Step 5: Porphobilinogen => Hydroxymethylbilane. Reaction R00084 (hemC), as in step 4 of reaction sequence 3.
Step 6: Hydroxymethylbilane => Uroporphyrinogen III. Reaction R03165 (JWS13_09315, JWS13_11485, JWS13_35365), as in step 5 of reaction sequence 3.
Step 7: Uroporphyrinogen III => Coproporphyrinogen III. Reaction R03197 (hemE), as in step 6 of reaction sequence 3.
Step 8: Coproporphyrinogen III => Protoporphyrinogen IX. Reaction R03220 or R06895. No gene is listed for this step.
Step 9: Protoporphyrinogen IX => Protoporphyrin. Protoporphyrinogen IX + 3 Oxygen <=> Protoporphyrin + 3 Hydrogen peroxide (R03222, EC 1.3.3.4). Catalysed by protoporphyrinogen/coproporphyrinogen III oxidase: JWS13_07230.
Step 10: Protoporphyrin => Heme. Protoporphyrin + Fe2+ <=> Heme + 2 H+ (R00310, EC 4.98.1.1). Catalysed by protoporphyrin/coproporphyrin ferrochelatase: JWS13_06435.

[Reaction sequence 14 (genes listed for only part of it)]
Step 1: GTP => 2,5-Diamino-6-(5-phospho-D-ribosylamino)pyrimidin-4(3H)-one. GTP + 4 H2O <=> Formate + 2,5-Diamino-6-(5-phospho-D-ribosylamino)pyrimidin-4(3H)-one + 2 Orthophosphate (R00425, EC 3.5.4.25). Catalysed by GTP cyclohydrolase II: JWS13_23225; 3,4-dihydroxy 2-butanone 4-phosphate synthase / GTP cyclohydrolase II: JWS13_06660, ribA (JWS13_19930), ribB (JWS13_27770), JWS13_31080, JWS13_31195, ribB (JWS13_37610).
Step 2: 2,5-Diamino-6-(5-phospho-D-ribosylamino)pyrimidin-4(3H)-one => 5-Amino-6-(5'-phosphoribosylamino)uracil. 2,5-Diamino-6-(5-phospho-D-ribosylamino)pyrimidin-4(3H)-one + H2O <=> 5-Amino-6-(5'-phosphoribosylamino)uracil + Ammonia (R03459, EC 3.5.4.26). Catalysed by diaminohydroxyphosphoribosylaminopyrimidine deaminase / 5-amino-6-(5-phosphoribosylamino)uracil reductase: ribD (JWS13_06670).
Step 3: 5-Amino-6-(5'-phosphoribosylamino)uracil => 5-Amino-6-(5'-phospho-D-ribitylamino)uracil. 5-Amino-6-(5'-phospho-D-ribitylamino)uracil + NADP+ <=> 5-Amino-6-(5'-phosphoribosylamino)uracil + NADPH + H+ (R03458, EC 1.1.1.193). Catalysed by diaminohydroxyphosphoribosylaminopyrimidine deaminase / 5-amino-6-(5-phosphoribosylamino)uracil reductase: ribD.
Step 4: 5-Amino-6-(5'-phospho-D-ribitylamino)uracil => 5-Amino-6-(1-D-ribitylamino)uracil. Reaction R07280. No gene is listed for this step.
Step 5: New starting compound: D-Ribulose 5-phosphate => L-3,4-Dihydroxybutan-2-one 4-phosphate. D-Ribulose 5-phosphate <=> L-3,4-Dihydroxybutan-2-one 4-phosphate + Formate (R07281, EC 4.1.99.12). Catalysed by 3,4-dihydroxy 2-butanone 4-phosphate synthase: JWS13_18845, JWS13_26045; 3,4-dihydroxy 2-butanone 4-phosphate synthase / GTP cyclohydrolase II: JWS13_06660, ribA, ribB, JWS13_31080, JWS13_31195.
Step 6: 5-Amino-6-(1-D-ribitylamino)uracil + L-3,4-Dihydroxybutan-2-one 4-phosphate => 6,7-Dimethyl-8-(D-ribityl)lumazine. 5-Amino-6-(1-D-ribitylamino)uracil + L-3,4-Dihydroxybutan-2-one 4-phosphate <=> 6,7-Dimethyl-8-(D-ribityl)lumazine + 2 H2O + Orthophosphate (R04457, EC 2.5.1.78). Catalysed by 6,7-dimethyl-8-ribityllumazine synthase: JWS13_06655, JWS13_37840.
Step 7: 6,7-Dimethyl-8-(D-ribityl)lumazine => Riboflavin. 2 6,7-Dimethyl-8-(D-ribityl)lumazine <=> Riboflavin + 5-Amino-6-(1-D-ribitylamino)uracil (R00066, EC 2.5.1.9). Catalysed by riboflavin synthase: JWS13_06665.

Name of this pathway: Biosynthesis of cofactors - Rhodococcus pseudokoreensis
KEGG pathway rpsk01240
Class: Pathway map
